One subsystem of The Consensus Genome-Scale Metabolic Model of Yeast (laksherthanlife/model-frederick), a genome-scale metabolic model of Saccharomyces cerevisiae S288C: 364 reactions and 29 genes (part 1 of 3).

1. alcohol dehydrogenase (glycerol, NADP), EC 1.1.1.-, 1.1.1.21
   D-glyceraldehyde + H+ + NADPH => glycerol + NADP(+)  (cytoplasm)
   Genes: YPR1 or GRE3
   Evidence: PMID 12210903

2. glycerol kinase, EC 2.7.1.30
   ATP + glycerol => ADP + glycerol 3-phosphate + H+  (cytoplasm)
   Genes: GUT1

3. glycerol-3-phosphatase, EC 3.1.3.21
   glycerol 3-phosphate + H2O => glycerol + phosphate  (cytoplasm)
   Genes: GPP2 or GPP1

4. dihydroxyacetone kinase, EC 2.7.1.28, 2.7.1.29
   ATP + glycerone => ADP + dihydroxyacetone phosphate + H+  (cytoplasm)
   Genes: DAK2 or DAK1

5. glycerol dehydrogenase (NADP-dependent), EC 1.1.1.156
   glycerone + H+ + NADPH => glycerol + NADP(+)  (cytoplasm)
   Genes: GCY1
   Evidence: PMID 11113971

6. glycerol-3-phosphate acyltransferase (16:0), ER membrane, EC 2.3.1.15, 2.3.1.42
   2 H+ + palmitoyl-CoA + glycerol 3-phosphate => CoA + 1-acyl-sn-glycerol 3-phosphate (16:0)  (endoplasmic reticulum membrane)
   Genes: SCT1 or GPT2
   Evidence: PMID 22345606
   Note: model.S(1281,1000) curated (PR #222)

7. 1-acyl-sn-glycerol-3-phosphate acyltransferase (1-16:0, 2-16:1), ER membrane, EC 2.3.1.23, 2.3.1.51
   palmitoleoyl-CoA(4-) + 1-acyl-sn-glycerol 3-phosphate (16:0) => CoA + phosphatidate (1-16:0, 2-16:1)  (endoplasmic reticulum membrane)
   Genes: ALE1
   Evidence: PMID 22345606

8. PA phosphatase (1-16:0, 2-16:1), ER membrane, EC 3.1.3.4
   H2O + phosphatidate (1-16:0, 2-16:1) => 2 H+ + phosphate + diglyceride (1-16:0, 2-16:1)  (endoplasmic reticulum membrane)
   Genes: PAH1
   Evidence: PMID 22345606
   Note: model.S(1281,1036) curated (PR #222)

9. diacylglycerol acyltransferase (1-16:0, 2-16:1, 3-16:0), ER membrane, EC 2.3.1.20, 2.3.1.22, 2.3.1.26
   palmitoyl-CoA + diglyceride (1-16:0, 2-16:1) => CoA + triglyceride (1-16:0, 2-16:1, 3-16:0)  (endoplasmic reticulum membrane)
   Genes: ARE1 or ARE2 or DGA1
   Evidence: PMID 22345606

10. diacylglycerol acyltransferase (1-16:0, 2-16:1, 3-16:1), ER membrane, EC 2.3.1.20, 2.3.1.22, 2.3.1.26
   palmitoleoyl-CoA(4-) + diglyceride (1-16:0, 2-16:1) => CoA + triglyceride (1-16:0, 2-16:1, 3-16:1)  (endoplasmic reticulum membrane)
   Genes: ARE1 or ARE2 or DGA1
   Evidence: PMID 22345606

11. PE (1-16:0, 2-16:1) diacylglycerol (1-16:0, 2-16:1) acyltransferase, ER membrane, EC 2.3.1.158
   diglyceride (1-16:0, 2-16:1) + phosphatidylethanolamine (1-16:0, 2-16:1) <=> triglyceride (1-16:0, 2-16:1, 3-16:1) + 1-acylglycerophosphoethanolamine (16:0)  (endoplasmic reticulum membrane)
   Genes: LRO1
   Evidence: PMID 22345606

12. PE (1-16:1, 2-16:1) diacylglycerol (1-16:0, 2-16:1) acyltransferase, ER membrane, EC 2.3.1.158
   diglyceride (1-16:0, 2-16:1) + phosphatidylethanolamine (1-16:1, 2-16:1) <=> triglyceride (1-16:0, 2-16:1, 3-16:1) + 1-acylglycerophosphoethanolamine (16:1)  (endoplasmic reticulum membrane)
   Genes: LRO1
   Evidence: PMID 22345606

13. PE (1-18:0, 2-16:1) diacylglycerol (1-16:0, 2-16:1) acyltransferase, ER membrane, EC 2.3.1.158
   diglyceride (1-16:0, 2-16:1) + phosphatidylethanolamine (1-18:0, 2-16:1) <=> triglyceride (1-16:0, 2-16:1, 3-16:1) + 1-acylglycerophosphoethanolamine (18:0)  (endoplasmic reticulum membrane)
   Genes: LRO1
   Evidence: PMID 22345606

14. PE (1-18:1, 2-16:1) diacylglycerol (1-16:0, 2-16:1) acyltransferase, ER membrane, EC 2.3.1.158
   diglyceride (1-16:0, 2-16:1) + phosphatidylethanolamine (1-18:1, 2-16:1) <=> triglyceride (1-16:0, 2-16:1, 3-16:1) + 1-acylglycerophosphoethanolamine (18:1)  (endoplasmic reticulum membrane)
   Genes: LRO1
   Evidence: PMID 22345606

15. PC (1-16:0, 2-16:1) diacylglycerol (1-16:0, 2-16:1) acyltransferase, ER membrane, EC 2.3.1.158
   diglyceride (1-16:0, 2-16:1) + phosphatidylcholine (1-16:0, 2-16:1) <=> triglyceride (1-16:0, 2-16:1, 3-16:1) + 1-acylglycerophosphocholine (16:0)  (endoplasmic reticulum membrane)
   Genes: LRO1
   Evidence: PMID 22345606

16. PC (1-16:1, 2-16:1) diacylglycerol (1-16:0, 2-16:1) acyltransferase, ER membrane, EC 2.3.1.158
   diglyceride (1-16:0, 2-16:1) + phosphatidylcholine (1-16:1, 2-16:1) <=> triglyceride (1-16:0, 2-16:1, 3-16:1) + 1-acylglycerophosphocholine (16:1)  (endoplasmic reticulum membrane)
   Genes: LRO1
   Evidence: PMID 22345606

17. PC (1-18:0, 2-16:1) diacylglycerol (1-16:0, 2-16:1) acyltransferase, ER membrane, EC 2.3.1.158
   diglyceride (1-16:0, 2-16:1) + phosphatidylcholine (1-18:0, 2-16:1) <=> triglyceride (1-16:0, 2-16:1, 3-16:1) + 1-acylglycerophosphocholine (18:0)  (endoplasmic reticulum membrane)
   Genes: LRO1
   Evidence: PMID 22345606

18. PC (1-18:1, 2-16:1) diacylglycerol (1-16:0, 2-16:1) acyltransferase, ER membrane, EC 2.3.1.158
   diglyceride (1-16:0, 2-16:1) + phosphatidylcholine (1-18:1, 2-16:1) <=> triglyceride (1-16:0, 2-16:1, 3-16:1) + 1-acylglycerophosphocholine (18:1)  (endoplasmic reticulum membrane)
   Genes: LRO1
   Evidence: PMID 22345606

19. PC (1-18:1, 2-18:1) diacylglycerol (1-16:0, 2-16:1) acyltransferase, ER membrane, EC 2.3.1.158
   diglyceride (1-16:0, 2-16:1) + phosphatidylcholine (1-18:1, 2-18:1) <=> triglyceride (1-16:0, 2-16:1, 3-18:1) + 1-acylglycerophosphocholine (18:1)  (endoplasmic reticulum membrane)
   Genes: LRO1
   Evidence: PMID 22345606

20. PE (1-16:0, 2-18:1) diacylglycerol (1-16:0, 2-16:1) acyltransferase, ER membrane, EC 2.3.1.158
   diglyceride (1-16:0, 2-16:1) + phosphatidylethanolamine (1-16:0, 2-18:1) <=> triglyceride (1-16:0, 2-16:1, 3-18:1) + 1-acylglycerophosphoethanolamine (16:0)  (endoplasmic reticulum membrane)
   Genes: LRO1
   Evidence: PMID 22345606

21. PE (1-16:1, 2-18:1) diacylglycerol (1-16:0, 2-16:1) acyltransferase, ER membrane, EC 2.3.1.158
   diglyceride (1-16:0, 2-16:1) + phosphatidylethanolamine (1-16:1, 2-18:1) <=> triglyceride (1-16:0, 2-16:1, 3-18:1) + 1-acylglycerophosphoethanolamine (16:1)  (endoplasmic reticulum membrane)
   Genes: LRO1
   Evidence: PMID 22345606

22. PE (1-18:0, 2-18:1) diacylglycerol (1-16:0, 2-16:1) acyltransferase, ER membrane, EC 2.3.1.158
   diglyceride (1-16:0, 2-16:1) + phosphatidylethanolamine (1-18:0, 2-18:1) <=> triglyceride (1-16:0, 2-16:1, 3-18:1) + 1-acylglycerophosphoethanolamine (18:0)  (endoplasmic reticulum membrane)
   Genes: LRO1
   Evidence: PMID 22345606

23. PE (1-18:1, 2-18:1) diacylglycerol (1-16:0, 2-16:1) acyltransferase, ER membrane, EC 2.3.1.158
   diglyceride (1-16:0, 2-16:1) + phosphatidylethanolamine (1-18:1, 2-18:1) <=> triglyceride (1-16:0, 2-16:1, 3-18:1) + 1-acylglycerophosphoethanolamine (18:1)  (endoplasmic reticulum membrane)
   Genes: LRO1
   Evidence: PMID 22345606

24. PC (1-16:0, 2-18:1) diacylglycerol (1-16:0, 2-16:1) acyltransferase, ER membrane, EC 2.3.1.158
   diglyceride (1-16:0, 2-16:1) + phosphatidylcholine (1-16:0, 2-18:1) <=> triglyceride (1-16:0, 2-16:1, 3-18:1) + 1-acylglycerophosphocholine (16:0)  (endoplasmic reticulum membrane)
   Genes: LRO1
   Evidence: PMID 22345606

25. PC (1-16:1, 2-18:1) diacylglycerol (1-16:0, 2-16:1) acyltransferase, ER membrane, EC 2.3.1.158
   diglyceride (1-16:0, 2-16:1) + phosphatidylcholine (1-16:1, 2-18:1) <=> triglyceride (1-16:0, 2-16:1, 3-18:1) + 1-acylglycerophosphocholine (16:1)  (endoplasmic reticulum membrane)
   Genes: LRO1
   Evidence: PMID 22345606

26. PC (1-18:0, 2-18:1) diacylglycerol (1-16:0, 2-16:1) acyltransferase, ER membrane, EC 2.3.1.158
   diglyceride (1-16:0, 2-16:1) + phosphatidylcholine (1-18:0, 2-18:1) <=> triglyceride (1-16:0, 2-16:1, 3-18:1) + 1-acylglycerophosphocholine (18:0)  (endoplasmic reticulum membrane)
   Genes: LRO1
   Evidence: PMID 22345606

27. PC (1-18:0, 2-16:1) diacylglycerol (1-16:1, 2-16:1) acyltransferase, ER membrane, EC 2.3.1.158
   diglyceride (1-16:1, 2-16:1) + phosphatidylcholine (1-18:0, 2-16:1) <=> triglyceride (1-16:1, 2-16:1, 3-16:1) + 1-acylglycerophosphocholine (18:0)  (endoplasmic reticulum membrane)
   Genes: LRO1
   Evidence: PMID 22345606

28. PE (1-16:0, 2-16:1) diacylglycerol (1-16:1, 2-16:1) acyltransferase, ER membrane, EC 2.3.1.158
   diglyceride (1-16:1, 2-16:1) + phosphatidylethanolamine (1-16:0, 2-16:1) <=> triglyceride (1-16:1, 2-16:1, 3-16:1) + 1-acylglycerophosphoethanolamine (16:0)  (endoplasmic reticulum membrane)
   Genes: LRO1
   Evidence: PMID 22345606

29. PE (1-16:1, 2-16:1) diacylglycerol (1-16:1, 2-16:1) acyltransferase, ER membrane, EC 2.3.1.158
   diglyceride (1-16:1, 2-16:1) + phosphatidylethanolamine (1-16:1, 2-16:1) <=> triglyceride (1-16:1, 2-16:1, 3-16:1) + 1-acylglycerophosphoethanolamine (16:1)  (endoplasmic reticulum membrane)
   Genes: LRO1
   Evidence: PMID 22345606

30. PE (1-18:0, 2-16:1) diacylglycerol (1-16:1, 2-16:1) acyltransferase, ER membrane, EC 2.3.1.158
   diglyceride (1-16:1, 2-16:1) + phosphatidylethanolamine (1-18:0, 2-16:1) <=> triglyceride (1-16:1, 2-16:1, 3-16:1) + 1-acylglycerophosphoethanolamine (18:0)  (endoplasmic reticulum membrane)
   Genes: LRO1
   Evidence: PMID 22345606

31. PE (1-18:1, 2-16:1) diacylglycerol (1-16:1, 2-16:1) acyltransferase, ER membrane, EC 2.3.1.158
   diglyceride (1-16:1, 2-16:1) + phosphatidylethanolamine (1-18:1, 2-16:1) <=> triglyceride (1-16:1, 2-16:1, 3-16:1) + 1-acylglycerophosphoethanolamine (18:1)  (endoplasmic reticulum membrane)
   Genes: LRO1
   Evidence: PMID 22345606

32. PC (1-16:0, 2-16:1) diacylglycerol (1-16:1, 2-16:1) acyltransferase, ER membrane, EC 2.3.1.158
   diglyceride (1-16:1, 2-16:1) + phosphatidylcholine (1-16:0, 2-16:1) <=> triglyceride (1-16:1, 2-16:1, 3-16:1) + 1-acylglycerophosphocholine (16:0)  (endoplasmic reticulum membrane)
   Genes: LRO1
   Evidence: PMID 22345606

33. PC (1-16:1, 2-16:1) diacylglycerol (1-16:1, 2-16:1) acyltransferase, ER membrane, EC 2.3.1.158
   diglyceride (1-16:1, 2-16:1) + phosphatidylcholine (1-16:1, 2-16:1) <=> triglyceride (1-16:1, 2-16:1, 3-16:1) + 1-acylglycerophosphocholine (16:1)  (endoplasmic reticulum membrane)
   Genes: LRO1
   Evidence: PMID 22345606

34. PC (1-18:1, 2-16:1) diacylglycerol (1-16:1, 2-16:1) acyltransferase, ER membrane, EC 2.3.1.158
   diglyceride (1-16:1, 2-16:1) + phosphatidylcholine (1-18:1, 2-16:1) <=> triglyceride (1-16:1, 2-16:1, 3-16:1) + 1-acylglycerophosphocholine (18:1)  (endoplasmic reticulum membrane)
   Genes: LRO1
   Evidence: PMID 22345606

35. PC (1-18:1, 2-18:1) diacylglycerol (1-16:1, 2-16:1) acyltransferase, ER membrane, EC 2.3.1.158
   diglyceride (1-16:1, 2-16:1) + phosphatidylcholine (1-18:1, 2-18:1) <=> triglyceride (1-16:1, 2-16:1, 3-18:1) + 1-acylglycerophosphocholine (18:1)  (endoplasmic reticulum membrane)
   Genes: LRO1
   Evidence: PMID 22345606

36. PE (1-16:0, 2-18:1) diacylglycerol (1-16:1, 2-16:1) acyltransferase, ER membrane, EC 2.3.1.158
   diglyceride (1-16:1, 2-16:1) + phosphatidylethanolamine (1-16:0, 2-18:1) <=> triglyceride (1-16:1, 2-16:1, 3-18:1) + 1-acylglycerophosphoethanolamine (16:0)  (endoplasmic reticulum membrane)
   Genes: LRO1
   Evidence: PMID 22345606

37. PE (1-16:1, 2-18:1) diacylglycerol (1-16:1, 2-16:1) acyltransferase, ER membrane, EC 2.3.1.158
   diglyceride (1-16:1, 2-16:1) + phosphatidylethanolamine (1-16:1, 2-18:1) <=> triglyceride (1-16:1, 2-16:1, 3-18:1) + 1-acylglycerophosphoethanolamine (16:1)  (endoplasmic reticulum membrane)
   Genes: LRO1
   Evidence: PMID 22345606

38. PE (1-18:0, 2-18:1) diacylglycerol (1-16:1, 2-16:1) acyltransferase, ER membrane, EC 2.3.1.158
   diglyceride (1-16:1, 2-16:1) + phosphatidylethanolamine (1-18:0, 2-18:1) <=> triglyceride (1-16:1, 2-16:1, 3-18:1) + 1-acylglycerophosphoethanolamine (18:0)  (endoplasmic reticulum membrane)
   Genes: LRO1
   Evidence: PMID 22345606

39. PE (1-18:1, 2-18:1) diacylglycerol (1-16:1, 2-16:1) acyltransferase, ER membrane, EC 2.3.1.158
   diglyceride (1-16:1, 2-16:1) + phosphatidylethanolamine (1-18:1, 2-18:1) <=> triglyceride (1-16:1, 2-16:1, 3-18:1) + 1-acylglycerophosphoethanolamine (18:1)  (endoplasmic reticulum membrane)
   Genes: LRO1
   Evidence: PMID 22345606

40. PC (1-16:0, 2-18:1) diacylglycerol (1-16:1, 2-16:1) acyltransferase, ER membrane, EC 2.3.1.158
   diglyceride (1-16:1, 2-16:1) + phosphatidylcholine (1-16:0, 2-18:1) <=> triglyceride (1-16:1, 2-16:1, 3-18:1) + 1-acylglycerophosphocholine (16:0)  (endoplasmic reticulum membrane)
   Genes: LRO1
   Evidence: PMID 22345606

41. PC (1-16:1, 2-18:1) diacylglycerol (1-16:1, 2-16:1) acyltransferase, ER membrane, EC 2.3.1.158
   diglyceride (1-16:1, 2-16:1) + phosphatidylcholine (1-16:1, 2-18:1) <=> triglyceride (1-16:1, 2-16:1, 3-18:1) + 1-acylglycerophosphocholine (16:1)  (endoplasmic reticulum membrane)
   Genes: LRO1
   Evidence: PMID 22345606

42. PC (1-18:0, 2-18:1) diacylglycerol (1-16:1, 2-16:1) acyltransferase, ER membrane, EC 2.3.1.158
   diglyceride (1-16:1, 2-16:1) + phosphatidylcholine (1-18:0, 2-18:1) <=> triglyceride (1-16:1, 2-16:1, 3-18:1) + 1-acylglycerophosphocholine (18:0)  (endoplasmic reticulum membrane)
   Genes: LRO1
   Evidence: PMID 22345606

43. PC (1-18:0, 2-16:1) diacylglycerol (1-18:0, 2-16:1) acyltransferase, ER membrane, EC 2.3.1.158
   diglyceride (1-18:0, 2-16:1) + phosphatidylcholine (1-18:0, 2-16:1) <=> triglyceride (1-18:0, 2-16:1, 3-16:1) + 1-acylglycerophosphocholine (18:0)  (endoplasmic reticulum membrane)
   Genes: LRO1
   Evidence: PMID 22345606

44. PE (1-16:0, 2-16:1) diacylglycerol (1-18:0, 2-16:1) acyltransferase, ER membrane, EC 2.3.1.158
   diglyceride (1-18:0, 2-16:1) + phosphatidylethanolamine (1-16:0, 2-16:1) <=> triglyceride (1-18:0, 2-16:1, 3-16:1) + 1-acylglycerophosphoethanolamine (16:0)  (endoplasmic reticulum membrane)
   Genes: LRO1
   Evidence: PMID 22345606

45. PE (1-16:1, 2-16:1) diacylglycerol (1-18:0, 2-16:1) acyltransferase, ER membrane, EC 2.3.1.158
   diglyceride (1-18:0, 2-16:1) + phosphatidylethanolamine (1-16:1, 2-16:1) <=> triglyceride (1-18:0, 2-16:1, 3-16:1) + 1-acylglycerophosphoethanolamine (16:1)  (endoplasmic reticulum membrane)
   Genes: LRO1
   Evidence: PMID 22345606

46. PE (1-18:0, 2-16:1) diacylglycerol (1-18:0, 2-16:1) acyltransferase, ER membrane, EC 2.3.1.158
   diglyceride (1-18:0, 2-16:1) + phosphatidylethanolamine (1-18:0, 2-16:1) <=> triglyceride (1-18:0, 2-16:1, 3-16:1) + 1-acylglycerophosphoethanolamine (18:0)  (endoplasmic reticulum membrane)
   Genes: LRO1
   Evidence: PMID 22345606

47. PE (1-18:1, 2-16:1) diacylglycerol (1-18:0, 2-16:1) acyltransferase, ER membrane, EC 2.3.1.158
   diglyceride (1-18:0, 2-16:1) + phosphatidylethanolamine (1-18:1, 2-16:1) <=> triglyceride (1-18:0, 2-16:1, 3-16:1) + 1-acylglycerophosphoethanolamine (18:1)  (endoplasmic reticulum membrane)
   Genes: LRO1
   Evidence: PMID 22345606

48. PC (1-16:0, 2-16:1) diacylglycerol (1-18:0, 2-16:1) acyltransferase, ER membrane, EC 2.3.1.158
   diglyceride (1-18:0, 2-16:1) + phosphatidylcholine (1-16:0, 2-16:1) <=> triglyceride (1-18:0, 2-16:1, 3-16:1) + 1-acylglycerophosphocholine (16:0)  (endoplasmic reticulum membrane)
   Genes: LRO1
   Evidence: PMID 22345606

49. PC (1-16:1, 2-16:1) diacylglycerol (1-18:0, 2-16:1) acyltransferase, ER membrane, EC 2.3.1.158
   diglyceride (1-18:0, 2-16:1) + phosphatidylcholine (1-16:1, 2-16:1) <=> triglyceride (1-18:0, 2-16:1, 3-16:1) + 1-acylglycerophosphocholine (16:1)  (endoplasmic reticulum membrane)
   Genes: LRO1
   Evidence: PMID 22345606

50. PC (1-18:1, 2-16:1) diacylglycerol (1-18:0, 2-16:1) acyltransferase, ER membrane, EC 2.3.1.158
   diglyceride (1-18:0, 2-16:1) + phosphatidylcholine (1-18:1, 2-16:1) <=> triglyceride (1-18:0, 2-16:1, 3-16:1) + 1-acylglycerophosphocholine (18:1)  (endoplasmic reticulum membrane)
   Genes: LRO1
   Evidence: PMID 22345606

51. PC (1-18:1, 2-18:1) diacylglycerol (1-18:0, 2-16:1) acyltransferase, ER membrane, EC 2.3.1.158
   diglyceride (1-18:0, 2-16:1) + phosphatidylcholine (1-18:1, 2-18:1) <=> triglyceride (1-18:0, 2-16:1, 3-18:1) + 1-acylglycerophosphocholine (18:1)  (endoplasmic reticulum membrane)
   Genes: LRO1
   Evidence: PMID 22345606

52. PE (1-16:0, 2-18:1) diacylglycerol (1-18:0, 2-16:1) acyltransferase, ER membrane, EC 2.3.1.158
   diglyceride (1-18:0, 2-16:1) + phosphatidylethanolamine (1-16:0, 2-18:1) <=> triglyceride (1-18:0, 2-16:1, 3-18:1) + 1-acylglycerophosphoethanolamine (16:0)  (endoplasmic reticulum membrane)
   Genes: LRO1
   Evidence: PMID 22345606

53. PE (1-16:1, 2-18:1) diacylglycerol (1-18:0, 2-16:1) acyltransferase, ER membrane, EC 2.3.1.158
   diglyceride (1-18:0, 2-16:1) + phosphatidylethanolamine (1-16:1, 2-18:1) <=> triglyceride (1-18:0, 2-16:1, 3-18:1) + 1-acylglycerophosphoethanolamine (16:1)  (endoplasmic reticulum membrane)
   Genes: LRO1
   Evidence: PMID 22345606

54. PE (1-18:0, 2-18:1) diacylglycerol (1-18:0, 2-16:1) acyltransferase, ER membrane, EC 2.3.1.158
   diglyceride (1-18:0, 2-16:1) + phosphatidylethanolamine (1-18:0, 2-18:1) <=> triglyceride (1-18:0, 2-16:1, 3-18:1) + 1-acylglycerophosphoethanolamine (18:0)  (endoplasmic reticulum membrane)
   Genes: LRO1
   Evidence: PMID 22345606

55. PE (1-18:1, 2-18:1) diacylglycerol (1-18:0, 2-16:1) acyltransferase, ER membrane, EC 2.3.1.158
   diglyceride (1-18:0, 2-16:1) + phosphatidylethanolamine (1-18:1, 2-18:1) <=> triglyceride (1-18:0, 2-16:1, 3-18:1) + 1-acylglycerophosphoethanolamine (18:1)  (endoplasmic reticulum membrane)
   Genes: LRO1
   Evidence: PMID 22345606

56. PC (1-16:0, 2-18:1) diacylglycerol (1-18:0, 2-16:1) acyltransferase, ER membrane, EC 2.3.1.158
   diglyceride (1-18:0, 2-16:1) + phosphatidylcholine (1-16:0, 2-18:1) <=> triglyceride (1-18:0, 2-16:1, 3-18:1) + 1-acylglycerophosphocholine (16:0)  (endoplasmic reticulum membrane)
   Genes: LRO1
   Evidence: PMID 22345606

57. PC (1-16:1, 2-18:1) diacylglycerol (1-18:0, 2-16:1) acyltransferase, ER membrane, EC 2.3.1.158
   diglyceride (1-18:0, 2-16:1) + phosphatidylcholine (1-16:1, 2-18:1) <=> triglyceride (1-18:0, 2-16:1, 3-18:1) + 1-acylglycerophosphocholine (16:1)  (endoplasmic reticulum membrane)
   Genes: LRO1
   Evidence: PMID 22345606

58. PC (1-18:0, 2-18:1) diacylglycerol (1-18:0, 2-16:1) acyltransferase, ER membrane, EC 2.3.1.158
   diglyceride (1-18:0, 2-16:1) + phosphatidylcholine (1-18:0, 2-18:1) <=> triglyceride (1-18:0, 2-16:1, 3-18:1) + 1-acylglycerophosphocholine (18:0)  (endoplasmic reticulum membrane)
   Genes: LRO1
   Evidence: PMID 22345606

59. PC (1-18:0, 2-16:1) diacylglycerol (1-18:1, 2-16:1) acyltransferase, ER membrane, EC 2.3.1.158
   diglyceride (1-18:1, 2-16:1) + phosphatidylcholine (1-18:0, 2-16:1) <=> triglyceride (1-18:1, 2-16:1, 3-16:1) + 1-acylglycerophosphocholine (18:0)  (endoplasmic reticulum membrane)
   Genes: LRO1
   Evidence: PMID 22345606

60. PE (1-16:0, 2-16:1) diacylglycerol (1-18:1, 2-16:1) acyltransferase, ER membrane, EC 2.3.1.158
   diglyceride (1-18:1, 2-16:1) + phosphatidylethanolamine (1-16:0, 2-16:1) <=> triglyceride (1-18:1, 2-16:1, 3-16:1) + 1-acylglycerophosphoethanolamine (16:0)  (endoplasmic reticulum membrane)
   Genes: LRO1
   Evidence: PMID 22345606

61. PE (1-16:1, 2-16:1) diacylglycerol (1-18:1, 2-16:1) acyltransferase, ER membrane, EC 2.3.1.158
   diglyceride (1-18:1, 2-16:1) + phosphatidylethanolamine (1-16:1, 2-16:1) <=> triglyceride (1-18:1, 2-16:1, 3-16:1) + 1-acylglycerophosphoethanolamine (16:1)  (endoplasmic reticulum membrane)
   Genes: LRO1
   Evidence: PMID 22345606

62. PE (1-18:0, 2-16:1) diacylglycerol (1-18:1, 2-16:1) acyltransferase, ER membrane, EC 2.3.1.158
   diglyceride (1-18:1, 2-16:1) + phosphatidylethanolamine (1-18:0, 2-16:1) <=> triglyceride (1-18:1, 2-16:1, 3-16:1) + 1-acylglycerophosphoethanolamine (18:0)  (endoplasmic reticulum membrane)
   Genes: LRO1
   Evidence: PMID 22345606

63. PE (1-18:1, 2-16:1) diacylglycerol (1-18:1, 2-16:1) acyltransferase, ER membrane, EC 2.3.1.158
   diglyceride (1-18:1, 2-16:1) + phosphatidylethanolamine (1-18:1, 2-16:1) <=> triglyceride (1-18:1, 2-16:1, 3-16:1) + 1-acylglycerophosphoethanolamine (18:1)  (endoplasmic reticulum membrane)
   Genes: LRO1
   Evidence: PMID 22345606

64. PC (1-16:0, 2-16:1) diacylglycerol (1-18:1, 2-16:1) acyltransferase, ER membrane, EC 2.3.1.158
   diglyceride (1-18:1, 2-16:1) + phosphatidylcholine (1-16:0, 2-16:1) <=> triglyceride (1-18:1, 2-16:1, 3-16:1) + 1-acylglycerophosphocholine (16:0)  (endoplasmic reticulum membrane)
   Genes: LRO1
   Evidence: PMID 22345606

65. PC (1-16:1, 2-16:1) diacylglycerol (1-18:1, 2-16:1) acyltransferase, ER membrane, EC 2.3.1.158
   diglyceride (1-18:1, 2-16:1) + phosphatidylcholine (1-16:1, 2-16:1) <=> triglyceride (1-18:1, 2-16:1, 3-16:1) + 1-acylglycerophosphocholine (16:1)  (endoplasmic reticulum membrane)
   Genes: LRO1
   Evidence: PMID 22345606

66. PC (1-18:1, 2-16:1) diacylglycerol (1-18:1, 2-16:1) acyltransferase, ER membrane, EC 2.3.1.158
   diglyceride (1-18:1, 2-16:1) + phosphatidylcholine (1-18:1, 2-16:1) <=> triglyceride (1-18:1, 2-16:1, 3-16:1) + 1-acylglycerophosphocholine (18:1)  (endoplasmic reticulum membrane)
   Genes: LRO1
   Evidence: PMID 22345606

67. PC (1-18:1, 2-18:1) diacylglycerol (1-18:1, 2-16:1) acyltransferase, ER membrane, EC 2.3.1.158
   diglyceride (1-18:1, 2-16:1) + phosphatidylcholine (1-18:1, 2-18:1) <=> triglyceride (1-18:1, 2-16:1, 3-18:1) + 1-acylglycerophosphocholine (18:1)  (endoplasmic reticulum membrane)
   Genes: LRO1
   Evidence: PMID 22345606

68. PE (1-16:0, 2-18:1) diacylglycerol (1-18:1, 2-16:1) acyltransferase, ER membrane, EC 2.3.1.158
   diglyceride (1-18:1, 2-16:1) + phosphatidylethanolamine (1-16:0, 2-18:1) <=> triglyceride (1-18:1, 2-16:1, 3-18:1) + 1-acylglycerophosphoethanolamine (16:0)  (endoplasmic reticulum membrane)
   Genes: LRO1
   Evidence: PMID 22345606

69. PE (1-16:1, 2-18:1) diacylglycerol (1-18:1, 2-16:1) acyltransferase, ER membrane, EC 2.3.1.158
   diglyceride (1-18:1, 2-16:1) + phosphatidylethanolamine (1-16:1, 2-18:1) <=> triglyceride (1-18:1, 2-16:1, 3-18:1) + 1-acylglycerophosphoethanolamine (16:1)  (endoplasmic reticulum membrane)
   Genes: LRO1
   Evidence: PMID 22345606

70. PE (1-18:0, 2-18:1) diacylglycerol (1-18:1, 2-16:1) acyltransferase, ER membrane, EC 2.3.1.158
   diglyceride (1-18:1, 2-16:1) + phosphatidylethanolamine (1-18:0, 2-18:1) <=> triglyceride (1-18:1, 2-16:1, 3-18:1) + 1-acylglycerophosphoethanolamine (18:0)  (endoplasmic reticulum membrane)
   Genes: LRO1
   Evidence: PMID 22345606

71. PE (1-18:1, 2-18:1) diacylglycerol (1-18:1, 2-16:1) acyltransferase, ER membrane, EC 2.3.1.158
   diglyceride (1-18:1, 2-16:1) + phosphatidylethanolamine (1-18:1, 2-18:1) <=> triglyceride (1-18:1, 2-16:1, 3-18:1) + 1-acylglycerophosphoethanolamine (18:1)  (endoplasmic reticulum membrane)
   Genes: LRO1
   Evidence: PMID 22345606

72. PC (1-16:0, 2-18:1) diacylglycerol (1-18:1, 2-16:1) acyltransferase, ER membrane, EC 2.3.1.158
   diglyceride (1-18:1, 2-16:1) + phosphatidylcholine (1-16:0, 2-18:1) <=> triglyceride (1-18:1, 2-16:1, 3-18:1) + 1-acylglycerophosphocholine (16:0)  (endoplasmic reticulum membrane)
   Genes: LRO1
   Evidence: PMID 22345606

73. PC (1-16:1, 2-18:1) diacylglycerol (1-18:1, 2-16:1) acyltransferase, ER membrane, EC 2.3.1.158
   diglyceride (1-18:1, 2-16:1) + phosphatidylcholine (1-16:1, 2-18:1) <=> triglyceride (1-18:1, 2-16:1, 3-18:1) + 1-acylglycerophosphocholine (16:1)  (endoplasmic reticulum membrane)
   Genes: LRO1
   Evidence: PMID 22345606

74. PC (1-18:0, 2-18:1) diacylglycerol (1-18:1, 2-16:1) acyltransferase, ER membrane, EC 2.3.1.158
   diglyceride (1-18:1, 2-16:1) + phosphatidylcholine (1-18:0, 2-18:1) <=> triglyceride (1-18:1, 2-16:1, 3-18:1) + 1-acylglycerophosphocholine (18:0)  (endoplasmic reticulum membrane)
   Genes: LRO1
   Evidence: PMID 22345606

75. PC (1-18:0, 2-16:1) diacylglycerol (1-16:0, 2-18:1) acyltransferase, ER membrane, EC 2.3.1.158
   diglyceride (1-16:0, 2-18:1) + phosphatidylcholine (1-18:0, 2-16:1) <=> triglyceride (1-16:0, 2-18:1, 3-16:1) + 1-acylglycerophosphocholine (18:0)  (endoplasmic reticulum membrane)
   Genes: LRO1
   Evidence: PMID 22345606

76. PE (1-16:0, 2-16:1) diacylglycerol (1-16:0, 2-18:1) acyltransferase, ER membrane, EC 2.3.1.158
   diglyceride (1-16:0, 2-18:1) + phosphatidylethanolamine (1-16:0, 2-16:1) <=> triglyceride (1-16:0, 2-18:1, 3-16:1) + 1-acylglycerophosphoethanolamine (16:0)  (endoplasmic reticulum membrane)
   Genes: LRO1
   Evidence: PMID 22345606

77. PE (1-16:1, 2-16:1) diacylglycerol (1-16:0, 2-18:1) acyltransferase, ER membrane, EC 2.3.1.158
   diglyceride (1-16:0, 2-18:1) + phosphatidylethanolamine (1-16:1, 2-16:1) <=> triglyceride (1-16:0, 2-18:1, 3-16:1) + 1-acylglycerophosphoethanolamine (16:1)  (endoplasmic reticulum membrane)
   Genes: LRO1
   Evidence: PMID 22345606

78. PE (1-18:0, 2-16:1) diacylglycerol (1-16:0, 2-18:1) acyltransferase, ER membrane, EC 2.3.1.158
   diglyceride (1-16:0, 2-18:1) + phosphatidylethanolamine (1-18:0, 2-16:1) <=> triglyceride (1-16:0, 2-18:1, 3-16:1) + 1-acylglycerophosphoethanolamine (18:0)  (endoplasmic reticulum membrane)
   Genes: LRO1
   Evidence: PMID 22345606

79. PE (1-18:1, 2-16:1) diacylglycerol (1-16:0, 2-18:1) acyltransferase, ER membrane, EC 2.3.1.158
   diglyceride (1-16:0, 2-18:1) + phosphatidylethanolamine (1-18:1, 2-16:1) <=> triglyceride (1-16:0, 2-18:1, 3-16:1) + 1-acylglycerophosphoethanolamine (18:1)  (endoplasmic reticulum membrane)
   Genes: LRO1
   Evidence: PMID 22345606

80. PC (1-16:0, 2-16:1) diacylglycerol (1-16:0, 2-18:1) acyltransferase, ER membrane, EC 2.3.1.158
   diglyceride (1-16:0, 2-18:1) + phosphatidylcholine (1-16:0, 2-16:1) <=> triglyceride (1-16:0, 2-18:1, 3-16:1) + 1-acylglycerophosphocholine (16:0)  (endoplasmic reticulum membrane)
   Genes: LRO1
   Evidence: PMID 22345606

81. PC (1-16:1, 2-16:1) diacylglycerol (1-16:0, 2-18:1) acyltransferase, ER membrane, EC 2.3.1.158
   diglyceride (1-16:0, 2-18:1) + phosphatidylcholine (1-16:1, 2-16:1) <=> triglyceride (1-16:0, 2-18:1, 3-16:1) + 1-acylglycerophosphocholine (16:1)  (endoplasmic reticulum membrane)
   Genes: LRO1
   Evidence: PMID 22345606

82. PC (1-18:1, 2-16:1) diacylglycerol (1-16:0, 2-18:1) acyltransferase, ER membrane, EC 2.3.1.158
   diglyceride (1-16:0, 2-18:1) + phosphatidylcholine (1-18:1, 2-16:1) <=> triglyceride (1-16:0, 2-18:1, 3-16:1) + 1-acylglycerophosphocholine (18:1)  (endoplasmic reticulum membrane)
   Genes: LRO1
   Evidence: PMID 22345606

83. PC (1-18:1, 2-18:1) diacylglycerol (1-16:0, 2-18:1) acyltransferase, ER membrane, EC 2.3.1.158
   diglyceride (1-16:0, 2-18:1) + phosphatidylcholine (1-18:1, 2-18:1) <=> triglyceride (1-16:0, 2-18:1, 3-18:1) + 1-acylglycerophosphocholine (18:1)  (endoplasmic reticulum membrane)
   Genes: LRO1
   Evidence: PMID 22345606

84. PE (1-16:0, 2-18:1) diacylglycerol (1-16:0, 2-18:1) acyltransferase, ER membrane, EC 2.3.1.158
   diglyceride (1-16:0, 2-18:1) + phosphatidylethanolamine (1-16:0, 2-18:1) <=> triglyceride (1-16:0, 2-18:1, 3-18:1) + 1-acylglycerophosphoethanolamine (16:0)  (endoplasmic reticulum membrane)
   Genes: LRO1
   Evidence: PMID 22345606

85. PE (1-16:1, 2-18:1) diacylglycerol (1-16:0, 2-18:1) acyltransferase, ER membrane, EC 2.3.1.158
   diglyceride (1-16:0, 2-18:1) + phosphatidylethanolamine (1-16:1, 2-18:1) <=> triglyceride (1-16:0, 2-18:1, 3-18:1) + 1-acylglycerophosphoethanolamine (16:1)  (endoplasmic reticulum membrane)
   Genes: LRO1
   Evidence: PMID 22345606

86. PE (1-18:0, 2-18:1) diacylglycerol (1-16:0, 2-18:1) acyltransferase, ER membrane, EC 2.3.1.158
   diglyceride (1-16:0, 2-18:1) + phosphatidylethanolamine (1-18:0, 2-18:1) <=> triglyceride (1-16:0, 2-18:1, 3-18:1) + 1-acylglycerophosphoethanolamine (18:0)  (endoplasmic reticulum membrane)
   Genes: LRO1
   Evidence: PMID 22345606

87. PE (1-18:1, 2-18:1) diacylglycerol (1-16:0, 2-18:1) acyltransferase, ER membrane, EC 2.3.1.158
   diglyceride (1-16:0, 2-18:1) + phosphatidylethanolamine (1-18:1, 2-18:1) <=> triglyceride (1-16:0, 2-18:1, 3-18:1) + 1-acylglycerophosphoethanolamine (18:1)  (endoplasmic reticulum membrane)
   Genes: LRO1
   Evidence: PMID 22345606

88. PC (1-16:0, 2-18:1) diacylglycerol (1-16:0, 2-18:1) acyltransferase, ER membrane, EC 2.3.1.158
   diglyceride (1-16:0, 2-18:1) + phosphatidylcholine (1-16:0, 2-18:1) <=> triglyceride (1-16:0, 2-18:1, 3-18:1) + 1-acylglycerophosphocholine (16:0)  (endoplasmic reticulum membrane)
   Genes: LRO1
   Evidence: PMID 22345606

89. PC (1-16:1, 2-18:1) diacylglycerol (1-16:0, 2-18:1) acyltransferase, ER membrane, EC 2.3.1.158
   diglyceride (1-16:0, 2-18:1) + phosphatidylcholine (1-16:1, 2-18:1) <=> triglyceride (1-16:0, 2-18:1, 3-18:1) + 1-acylglycerophosphocholine (16:1)  (endoplasmic reticulum membrane)
   Genes: LRO1
   Evidence: PMID 22345606

90. PC (1-18:0, 2-18:1) diacylglycerol (1-16:0, 2-18:1) acyltransferase, ER membrane, EC 2.3.1.158
   diglyceride (1-16:0, 2-18:1) + phosphatidylcholine (1-18:0, 2-18:1) <=> triglyceride (1-16:0, 2-18:1, 3-18:1) + 1-acylglycerophosphocholine (18:0)  (endoplasmic reticulum membrane)
   Genes: LRO1
   Evidence: PMID 22345606

91. PC (1-18:0, 2-16:1) diacylglycerol (1-16:1, 2-18:1) acyltransferase, ER membrane, EC 2.3.1.158
   diglyceride (1-16:1, 2-18:1) + phosphatidylcholine (1-18:0, 2-16:1) <=> triglyceride (1-16:1, 2-18:1, 3-16:1) + 1-acylglycerophosphocholine (18:0)  (endoplasmic reticulum membrane)
   Genes: LRO1
   Evidence: PMID 22345606

92. PE (1-16:0, 2-16:1) diacylglycerol (1-16:1, 2-18:1) acyltransferase, ER membrane, EC 2.3.1.158
   diglyceride (1-16:1, 2-18:1) + phosphatidylethanolamine (1-16:0, 2-16:1) <=> triglyceride (1-16:1, 2-18:1, 3-16:1) + 1-acylglycerophosphoethanolamine (16:0)  (endoplasmic reticulum membrane)
   Genes: LRO1
   Evidence: PMID 22345606

93. PE (1-16:1, 2-16:1) diacylglycerol (1-16:1, 2-18:1) acyltransferase, ER membrane, EC 2.3.1.158
   diglyceride (1-16:1, 2-18:1) + phosphatidylethanolamine (1-16:1, 2-16:1) <=> triglyceride (1-16:1, 2-18:1, 3-16:1) + 1-acylglycerophosphoethanolamine (16:1)  (endoplasmic reticulum membrane)
   Genes: LRO1
   Evidence: PMID 22345606

94. PE (1-18:0, 2-16:1) diacylglycerol (1-16:1, 2-18:1) acyltransferase, ER membrane, EC 2.3.1.158
   diglyceride (1-16:1, 2-18:1) + phosphatidylethanolamine (1-18:0, 2-16:1) <=> triglyceride (1-16:1, 2-18:1, 3-16:1) + 1-acylglycerophosphoethanolamine (18:0)  (endoplasmic reticulum membrane)
   Genes: LRO1
   Evidence: PMID 22345606

95. PE (1-18:1, 2-16:1) diacylglycerol (1-16:1, 2-18:1) acyltransferase, ER membrane, EC 2.3.1.158
   diglyceride (1-16:1, 2-18:1) + phosphatidylethanolamine (1-18:1, 2-16:1) <=> triglyceride (1-16:1, 2-18:1, 3-16:1) + 1-acylglycerophosphoethanolamine (18:1)  (endoplasmic reticulum membrane)
   Genes: LRO1
   Evidence: PMID 22345606

96. PC (1-16:0, 2-16:1) diacylglycerol (1-16:1, 2-18:1) acyltransferase, ER membrane, EC 2.3.1.158
   diglyceride (1-16:1, 2-18:1) + phosphatidylcholine (1-16:0, 2-16:1) <=> triglyceride (1-16:1, 2-18:1, 3-16:1) + 1-acylglycerophosphocholine (16:0)  (endoplasmic reticulum membrane)
   Genes: LRO1
   Evidence: PMID 22345606

97. PC (1-16:1, 2-16:1) diacylglycerol (1-16:1, 2-18:1) acyltransferase, ER membrane, EC 2.3.1.158
   diglyceride (1-16:1, 2-18:1) + phosphatidylcholine (1-16:1, 2-16:1) <=> triglyceride (1-16:1, 2-18:1, 3-16:1) + 1-acylglycerophosphocholine (16:1)  (endoplasmic reticulum membrane)
   Genes: LRO1
   Evidence: PMID 22345606

98. PC (1-18:1, 2-16:1) diacylglycerol (1-16:1, 2-18:1) acyltransferase, ER membrane, EC 2.3.1.158
   diglyceride (1-16:1, 2-18:1) + phosphatidylcholine (1-18:1, 2-16:1) <=> triglyceride (1-16:1, 2-18:1, 3-16:1) + 1-acylglycerophosphocholine (18:1)  (endoplasmic reticulum membrane)
   Genes: LRO1
   Evidence: PMID 22345606

99. PC (1-18:1, 2-18:1) diacylglycerol (1-16:1, 2-18:1) acyltransferase, ER membrane, EC 2.3.1.158
   diglyceride (1-16:1, 2-18:1) + phosphatidylcholine (1-18:1, 2-18:1) <=> triglyceride (1-16:1, 2-18:1, 3-18:1) + 1-acylglycerophosphocholine (18:1)  (endoplasmic reticulum membrane)
   Genes: LRO1
   Evidence: PMID 22345606

100. PE (1-16:0, 2-18:1) diacylglycerol (1-16:1, 2-18:1) acyltransferase, ER membrane, EC 2.3.1.158
   diglyceride (1-16:1, 2-18:1) + phosphatidylethanolamine (1-16:0, 2-18:1) <=> triglyceride (1-16:1, 2-18:1, 3-18:1) + 1-acylglycerophosphoethanolamine (16:0)  (endoplasmic reticulum membrane)
   Genes: LRO1
   Evidence: PMID 22345606

101. PE (1-16:1, 2-18:1) diacylglycerol (1-16:1, 2-18:1) acyltransferase, ER membrane, EC 2.3.1.158
   diglyceride (1-16:1, 2-18:1) + phosphatidylethanolamine (1-16:1, 2-18:1) <=> triglyceride (1-16:1, 2-18:1, 3-18:1) + 1-acylglycerophosphoethanolamine (16:1)  (endoplasmic reticulum membrane)
   Genes: LRO1
   Evidence: PMID 22345606

102. PE (1-18:0, 2-18:1) diacylglycerol (1-16:1, 2-18:1) acyltransferase, ER membrane, EC 2.3.1.158
   diglyceride (1-16:1, 2-18:1) + phosphatidylethanolamine (1-18:0, 2-18:1) <=> triglyceride (1-16:1, 2-18:1, 3-18:1) + 1-acylglycerophosphoethanolamine (18:0)  (endoplasmic reticulum membrane)
   Genes: LRO1
   Evidence: PMID 22345606

103. PE (1-18:1, 2-18:1) diacylglycerol (1-16:1, 2-18:1) acyltransferase, ER membrane, EC 2.3.1.158
   diglyceride (1-16:1, 2-18:1) + phosphatidylethanolamine (1-18:1, 2-18:1) <=> triglyceride (1-16:1, 2-18:1, 3-18:1) + 1-acylglycerophosphoethanolamine (18:1)  (endoplasmic reticulum membrane)
   Genes: LRO1
   Evidence: PMID 22345606

104. PC (1-16:0, 2-18:1) diacylglycerol (1-16:1, 2-18:1) acyltransferase, ER membrane, EC 2.3.1.158
   diglyceride (1-16:1, 2-18:1) + phosphatidylcholine (1-16:0, 2-18:1) <=> triglyceride (1-16:1, 2-18:1, 3-18:1) + 1-acylglycerophosphocholine (16:0)  (endoplasmic reticulum membrane)
   Genes: LRO1
   Evidence: PMID 22345606

105. PC (1-16:1, 2-18:1) diacylglycerol (1-16:1, 2-18:1) acyltransferase, ER membrane, EC 2.3.1.158
   diglyceride (1-16:1, 2-18:1) + phosphatidylcholine (1-16:1, 2-18:1) <=> triglyceride (1-16:1, 2-18:1, 3-18:1) + 1-acylglycerophosphocholine (16:1)  (endoplasmic reticulum membrane)
   Genes: LRO1
   Evidence: PMID 22345606

106. PC (1-18:0, 2-18:1) diacylglycerol (1-16:1, 2-18:1) acyltransferase, ER membrane, EC 2.3.1.158
   diglyceride (1-16:1, 2-18:1) + phosphatidylcholine (1-18:0, 2-18:1) <=> triglyceride (1-16:1, 2-18:1, 3-18:1) + 1-acylglycerophosphocholine (18:0)  (endoplasmic reticulum membrane)
   Genes: LRO1
   Evidence: PMID 22345606

107. PC (1-18:0, 2-16:1) diacylglycerol (1-18:0, 2-18:1) acyltransferase, ER membrane, EC 2.3.1.158
   diglyceride (1-18:0, 2-18:1) + phosphatidylcholine (1-18:0, 2-16:1) <=> triglyceride (1-18:0, 2-18:1, 3-16:1) + 1-acylglycerophosphocholine (18:0)  (endoplasmic reticulum membrane)
   Genes: LRO1
   Evidence: PMID 22345606

108. PE (1-16:0, 2-16:1) diacylglycerol (1-18:0, 2-18:1) acyltransferase, ER membrane, EC 2.3.1.158
   diglyceride (1-18:0, 2-18:1) + phosphatidylethanolamine (1-16:0, 2-16:1) <=> triglyceride (1-18:0, 2-18:1, 3-16:1) + 1-acylglycerophosphoethanolamine (16:0)  (endoplasmic reticulum membrane)
   Genes: LRO1
   Evidence: PMID 22345606

109. PE (1-16:1, 2-16:1) diacylglycerol (1-18:0, 2-18:1) acyltransferase, ER membrane, EC 2.3.1.158
   diglyceride (1-18:0, 2-18:1) + phosphatidylethanolamine (1-16:1, 2-16:1) <=> triglyceride (1-18:0, 2-18:1, 3-16:1) + 1-acylglycerophosphoethanolamine (16:1)  (endoplasmic reticulum membrane)
   Genes: LRO1
   Evidence: PMID 22345606

Subsystem: Glycerolipid metabolism